Cardiolipin Biosynthesis CL(18:1(9Z)/20:4(5Z,8Z,11Z,14Z)/20:2(11Z,14Z)/20:2(11Z,14Z)) (PW298707)

Organism: Mus musculus
Category: Metabolic
Propagated by homology from PW217336

Description
Cardiolipin (CL) is an important component of the inner mitochondrial membrane where it constitutes about 20% of the total lipid composition. It is essential for the optimal function of numerous enzymes that are involved in mitochondrial energy metabolism (Wikipedia). Cardiolipin biosynthesis occurs mainly in the mitochondria, but there also exists an alternative synthesis route for CDP-diacylglycerol that takes place in the endoplasmic reticulum. This second route may supplement this pathway. All membrane-localized enzymes are coloured dark green in the image. First, dihydroxyacetone phosphate (or glycerone phosphate) from glycolysis is used by the cytosolic enzyme glycerol-3-phosphate dehydrogenase [NAD(+)] to synthesize sn-glycerol 3-phosphate. Second, the mitochondrial outer membrane enzyme glycerol-3-phosphate acyltransferase esterifies an acyl-group to the sn-1 position of sn-glycerol 3-phosphate to form 1-acyl-sn-glycerol 3-phosphate (lysophosphatidic acid or LPA). Third, the enzyme 1-acyl-sn-glycerol-3-phosphate acyltransferase converts LPA into phosphatidic acid (PA or 1,2-diacyl-sn-glycerol 3-phosphate) by esterifying an acyl-group to the sn-2 position of the glycerol backbone. PA is then transferred to the inner mitochondrial membrane to continue cardiolipin synthesis. Fourth, magnesium-dependent phosphatidate cytidylyltransferase catalyzes the conversion of PA into CDP-diacylglycerol. Fifth, CDP-diacylglycerol--glycerol-3-phosphate 3-phosphatidyltransferase synthesizes phosphatidylglycerophosphate (PGP). Sixth, phosphatidylglycerophosphatase and protein-tyrosine phosphatase dephosphorylates PGP to form phosphatidylglycerol (PG). Last, cardiolipin synthase catalyzes the synthesis of cardiolipin by transferring a phosphatidyl group from a second CDP-diacylglycerol to PG. It requires a divalent metal cation cofactor.

Proteins
Glycerol-3-phosphate dehydrogenase [NAD(+)], cytoplasmic (Gpd1, P13707); Glycerol-3-phosphate dehydrogenase [NAD(+)], cytoplasmic (Gpd1, Q5DTS5); 1-Acyl-sn-glycerol-3-phosphate acyltransferase epsilon (Agpat5, Q9D1E8); 1-acyl-sn-glycerol-3-phosphate acyltransferase epsilon (Agpat5, Q8CGN6); Phosphatidate cytidylyltransferase 2 (Cds2, Q99L43); Phosphatidate cytidylyltransferase 2 (Cds2, Q6NSU1); CDP-diacylglycerol--glycerol-3-phosphate 3-phosphatidyltransferase, mitochondrial (Pgs1, Q8BHF7); CDP-diacylglycerol--glycerol-3-phosphate 3-phosphatidyltransferase, mitochondrial (Pgs1, Q8R4R7); Phosphatidylglycerophosphatase and protein-tyrosine phosphatase 1 (Ptpmt1, Q66GT5); Phosphatidylglycerophosphatase and protein-tyrosine phosphatase 1 (Ptpmt1, Q9D622); Glycerol-3-phosphate acyltransferase; Cardiolipin synthase

Genes in the diagram
Gpam, Crls1

Metabolites
Arachidonyl-CoA; CDP-DG(18:1(9Z)/20:4(5Z,8Z,11Z,14Z)); Coenzyme A; Cytidine monophosphate; Cytidine triphosphate; Dihydroxyacetone phosphate; Glycerol 3-phosphate; Hydrogen Ion; LysoPA(18:1(9Z)/0:0); NAD; NADH; Oleoyl-CoA; PA(18:1(9Z)/20:4(5Z,8Z,11Z,14Z)); PG(16:0/16:0); PGP(18:1(9Z)/20:4(5Z,8Z,11Z,14Z)); Phosphate; Pyrophosphate; Water

Reactions among these elements
1. Dihydroxyacetone phosphate + NADH => Glycerol 3-phosphate + NAD; catalyst: Glycerol-3-phosphate dehydrogenase [NAD(+)], cytoplasmic (Gpd1)
2. Oleoyl-CoA + Glycerol 3-phosphate => Coenzyme A + LysoPA(18:1(9Z)/0:0); catalyst: Glycerol-3-phosphate acyltransferase (Gpam), glycerol-3-phosphate acyltransferase
3. LysoPA(18:1(9Z)/0:0) + Arachidonyl-CoA => PA(18:1(9Z)/20:4(5Z,8Z,11Z,14Z)) + Coenzyme A; catalyst: 1-Acyl-sn-glycerol-3-phosphate acyltransferase epsilon (Agpat5)
4. Cytidine triphosphate + PA(18:1(9Z)/20:4(5Z,8Z,11Z,14Z)) => Pyrophosphate + CDP-DG(18:1(9Z)/20:4(5Z,8Z,11Z,14Z)); catalyst: Phosphatidate cytidylyltransferase 2 (Cds2)
5. CDP-DG(18:1(9Z)/20:4(5Z,8Z,11Z,14Z)) + Glycerol 3-phosphate => PGP(18:1(9Z)/20:4(5Z,8Z,11Z,14Z)) + Cytidine monophosphate; catalyst: CDP-diacylglycerol--glycerol-3-phosphate 3-phosphatidyltransferase, mitochondrial (Pgs1)